Gut microbiome atlas model msp_1205: Glycine, serine and threonine metabolism
Organism: Comamonas kerstersii (metagenomic species pangenome msp_1205)
24 reactions.
The model file names no subsystems; reactions are grouped by the subsystem or pathway that their identifiers have in BiGG, VMH, KEGG or MetaCyc, so a group may be only a fragment of its pathway.

1. ATP:L-aspartate 4-phosphotransferase, EC 2.7.2.4
   ATP + L-Aspartate + H+ <-> ADP + 4-Phospho-L-aspartate  (cytosol)

2. L-Aspartate-4-semialdehyde:NADP+ oxidoreductase (phosphorylating), EC 1.2.1.11
   NADP + Phosphate + L-Aspartate4-semialdehyde <-> NADPH + 4-Phospho-L-aspartate  (cytosol)

3. L-O-Phosphoserine phosphohydrolase, EC 3.1.3.3
   H2O + phosphoserine -> Phosphate + L-Serine + H+  (cytosol)

4. L-serine ammonia-lyase, EC 4.2.1.13, 4.3.1.15, 4.3.1.17, 4.3.1.19
   L-Serine -> NH3 + Pyruvate  (cytosol)

5. L-Serine:pyruvate aminotransferase, EC 2.6.1.51
   Pyruvate + L-Serine <-> L-Alanine + Hydroxypyruvate  (cytosol)

6. L-Serine:glyoxylate aminotransferase, EC 2.6.1.45
   Glyoxalate + L-Serine <-> Glycine + Hydroxypyruvate  (cytosol)

7. Aminoacetic acid:oxygen oxidoreductase (deaminating), EC 1.4.3.3, 1.4.3.19
   H2O + O2 + Glycine -> NH3 + H2O2 + Glyoxalate  (cytosol)

8. Glycine:2-oxoglutarate aminotransferase, EC 2.6.1.4
   2-Oxoglutarate + Glycine <-> L-Glutamate + Glyoxalate  (cytosol)

9. 3-Phosphoserine:2-oxoglutarate aminotransferase, EC 2.6.1.52
   2-Oxoglutarate + phosphoserine <-> L-Glutamate + 3-Phosphonooxypyruvate  (cytosol)

10. 3-Phospho-D-glycerate:NAD+ 2-oxidoreductase, EC 1.1.1.95
   NADH + H+ + 3-Phosphonooxypyruvate -> NAD + 3-Phosphoglycerate  (cytosol)

11. 5,10-Methylenetetrahydrofolate:glycine hydroxymethyltransferase, EC 2.1.2.1
   H2O + Glycine + 5-10-Methylenetetrahydrofolate <-> L-Serine + Tetrahydrofolate  (cytosol)

12. L-Serine hydro-lyase (adding indoleglycerol-phosphate), EC 4.2.1.20
   L-Serine + Indoleglycerol phosphate -> H2O + L-Tryptophan + Glyceraldehyde3-phosphate  (cytosol)

13. CDPdiacylglycerol:L-serine 3-O-phosphatidyltransferase, EC 2.7.8.8
   L-Serine + CDP-diacylglycerol -> CMP + H+ + ps_BS  (cytosol)

14. S-aminomethyldihydrolipoylprotein:(6S)-tetrahydrofolate, EC 2.1.2.10
   Tetrahydrofolate + S-Aminomethyldihydrolipoylprotein <-> NH3 + 5-10-Methylenetetrahydrofolate + Dihydrolipolprotein  (cytosol)

15. dihydrolipoylprotein:NAD+ oxidoreductase, EC 1.8.1.4
   NAD + Dihydrolipolprotein <-> NADH + H+ + Lipoylprotein  (cytosol)

16. glycine:lipoylprotein oxidoreductase (decarboxylating and, EC 1.4.4.2
   Glycine + H+ + Lipoylprotein -> CO2 + S-Aminomethyldihydrolipoylprotein  (cytosol)

17. D-Glycerate:NADP+ 2-oxidoreductase, EC 1.1.1.26, 1.1.1.29, 1.1.1.81
   NADH + H+ + Hydroxypyruvate -> NAD + Glycerate  (cytosol)

18. D-Glycerate:NADP+ 2-oxidoreductase, EC 1.1.1.79, 1.1.1.81
   NADPH + H+ + Hydroxypyruvate -> NADP + Glycerate  (cytosol)

19. ATP:L-homoserine O-phosphotransferase, EC 2.7.1.39
   ATP + L-Homoserine -> ADP + O-Phospho-L-homoserine  (cytosol)

20. O-Phospho-L-homoserine phospho-lyase (adding water), EC 4.2.3.1, 4.2.99.2
   H2O + O-Phospho-L-homoserine -> Phosphate + H+ + L-Threonine  (cytosol)

21. L-threonine ammonia-lyase, EC 4.3.1.19
   L-Threonine -> NH3 + 2-Oxobutyrate  (cytosol)

22. Aminoacetone:oxygen oxidoreductase(deaminating)(flavin-containing), EC 1.4.3.4, 1.4.3.6, 1.4.3.21
   H2O + O2 + Aminoacetone -> NH3 + H2O2 + 2-Oxopropanal  (cytosol)

23. choline,reduced-ferredoxin:oxygen oxidoreductase, EC 1.14.15.7
   O2 + 2 H+ + Choline + 2 Reducedferredoxin -> 2 H2O + Betaine aldehyde + 2 Oxidizedferredoxin  (cytosol)

24. L-2,4-diaminobutanoate carboxy-lyase, EC 4.1.1.86
   H+ + L-2,4-Diaminobutyrate -> CO2 + 1,3-Propanediamine  (cytosol)